355276.3 (emmamglass/PATHGENN): Ascorbate and aldarate metabolism
Organism: Leptospira borgpetersenii serovar Hardjo-bovis str. L550
5 reactions and 6 genes.
The model file names no subsystems; reactions are grouped by the subsystem or pathway that their identifiers have in BiGG, VMH, KEGG or MetaCyc, so a group may be only a fragment of its pathway.
The model names genes by KEGG entries, such as xfr:BER92_04810. These are probably homologs, not this organism's own genes.

- L-Gulonolactone + H2O ⇌ Gulonate + H+ in the cytosol. L-Gulono-1,4-lactone lactonohydrolase (EC 3.1.1.17, 3.1.1.25), encoded by xfr:BER92_04810 or oli:FKG96_17325.
- Glucurone + 2 H2O + NAD ⇌ D-Glucarate + NADH + 3 H+ in the cytosol. D-Glucuronolactone:NAD+ oxidoreductase (EC 1.2.1.3), encoded by lbj:LBJ_0465 or sld:T261_0279.
- 5-Dehydro-4-deoxy-D-glucarate ⇌ Tartronate semialdehyde + Pyruvate in the cytosol. 5-Dehydro-4-deoxy-D-glucarate tartronate-semialdehyde-lyase (EC 4.1.2.20), encoded by lil:LA_1624.
- Pyruvate + Tartronate semialdehyde ⇌ 2-Dehydro-3-deoxy-D-glucarate in the cytosol. rxn02346 (EC 4.1.2.20), encoded by lil:LA_1624.
- L-Ascorbate 6-phosphate + H2O ⇌ 3-keto-L-gulonate-6-phosphate in the cytosol. L-ascorbate 6-phosphate lactonase (EC 3.1.1.-), encoded by pbor:BSF38_01738.